One subsystem of S100_minglc_871_04-11-2021 (andreas-wagner-uzh/community-assembly-2022), a genome-scale metabolic model of an organism or community that the file does not name: 7 reactions.
The model file names no subsystems; reactions are grouped by the subsystem or pathway that their identifiers have in BiGG, VMH, KEGG or MetaCyc, so a group may be only a fragment of its pathway.

1. rxn07790
   5-Deoxyleucopelargonidin => 2 H+ + Garbanzol  (cytosol)

2. flavanone,2-oxoglutarate:oxygen oxidoreductase (dehydrating)
   O2 + 2-Oxoglutarate + Naringenin => H2O + CO2 + Succinate + Apigenin  (cytosol)

3. leucocyanidin:NADP+ 4-oxidoreductase
   NADPH + H+ + Taxifolin => NADP + Resivit  (cytosol)

4. 5-deoxyleucocyanidin:NADP+ 4-oxidoreductase
   NADPH + H+ + Fustin => NADP + Fisetinin-3,4-diol  (cytosol)

5. Malonyl-CoA:4-Coumaroyl-CoA malonyltransferase(cyclizing)
   3 Malonyl-CoA + 4-Coumaroyl-CoA => 4 CoA + 3 CO2 + Isosalipurpol  (cytosol)

6. cis-3,4-leucopelargonidin:NADP+ 4-oxidoreductase
   NADPH + H+ + Aromadendrin => NADP + cis-3,4-Leucopelargonidin  (cytosol)

7. malonyl-CoA:caffeoyl-CoA malonyltransferase (cyclizing)
   3 Malonyl-CoA + Caffeoyl-CoA => 4 CoA + 3 CO2 + Eriodictyol chalcone  (cytosol)

Subsystem: Flavonoid biosynthesis